Transport reactions in Homo sapiens (part 7 of 20)
Subsystem of blankName (saracardoso/Metabolic_Models), a genome-scale metabolic model of Homo sapiens. It holds 4034 reactions and 586 genes.

- glutamine [extracellular] + histidine [cytosol] + Na+ [extracellular] -> glutamine [cytosol] + histidine [extracellular] + Na+ [cytosol]. MAR05840, encoded by SLC7A6. PMID 14770309, 14770310.
- glutamine [cytosol] + H+ [inner mitochondria] -> glutamine [mitochondria] + H+ [mitochondria]. MAR05101, no gene assigned. PMID 11004451, 2015813. Closed in the default model.
- glutamine [mitochondria] + H+ [inner mitochondria] -> glutamine [cytosol] + H+ [mitochondria]. MAR05102, no gene assigned. Closed in the default model.
- glutamine [cytosol] -> glutamine [mitochondria]. L-Glutamine Transport via Electroneutral Transporter, no gene assigned.
- histidine [extracellular] + serine [cytosol] -> histidine [cytosol] + serine [extracellular]. MAR05958, encoded by SLC7A9 and SLC7A6 and SLC3A1. PMID 14770309, 14770310. Closed in the default model.
- histidine [cytosol] + Na+ [extracellular] + serine [extracellular] -> histidine [extracellular] + Na+ [cytosol] + serine [cytosol]. MAR05845, encoded by SLC7A6. PMID 14770309, 14770310.
- histidine [extracellular] + methionine [cytosol] -> histidine [cytosol] + methionine [extracellular]. MAR05959, encoded by SLC7A9 and SLC7A6 and SLC3A1. PMID 14770309, 14770310. Closed in the default model.
- histidine [cytosol] + methionine [extracellular] + Na+ [extracellular] -> histidine [extracellular] + methionine [cytosol] + Na+ [cytosol]. MAR05850, encoded by SLC7A6. PMID 14770309, 14770310.
- histidine [extracellular] + tryptophan [cytosol] -> histidine [cytosol] + tryptophan [extracellular]. MAR05960, encoded by SLC7A9 and SLC7A6 and SLC3A1. PMID 14770309, 14770310. Closed in the default model.
- histidine [cytosol] + Na+ [extracellular] + tryptophan [extracellular] -> histidine [extracellular] + Na+ [cytosol] + tryptophan [cytosol]. MAR05855, encoded by SLC7A6. PMID 14770309, 14770310.
- histidine [extracellular] + phenylalanine [cytosol] -> histidine [cytosol] + phenylalanine [extracellular]. MAR05961, encoded by SLC7A9 and SLC7A6 and SLC3A1. PMID 14770309, 14770310. Closed in the default model.
- histidine [cytosol] + Na+ [extracellular] + phenylalanine [extracellular] -> histidine [extracellular] + Na+ [cytosol] + phenylalanine [cytosol]. MAR05860, encoded by SLC7A6. PMID 14770309, 14770310.
- histidine [extracellular] + tyrosine [cytosol] -> histidine [cytosol] + tyrosine [extracellular]. MAR05962, encoded by SLC7A9 and SLC7A6 and SLC3A1. PMID 14770309, 14770310. Closed in the default model.
- histidine [cytosol] + Na+ [extracellular] + tyrosine [extracellular] -> histidine [extracellular] + Na+ [cytosol] + tyrosine [cytosol]. MAR05865, encoded by SLC7A6. PMID 14770309, 14770310.
- histidine [extracellular] + leucine [cytosol] -> histidine [cytosol] + leucine [extracellular]. MAR05964, encoded by SLC7A9 and SLC7A6 and SLC3A1. PMID 14770309, 14770310. Closed in the default model.
- histidine [cytosol] + leucine [extracellular] + Na+ [extracellular] -> histidine [extracellular] + leucine [cytosol] + Na+ [cytosol]. MAR05875, encoded by SLC7A6. PMID 14770309, 14770310.
- histidine [extracellular] + proline [cytosol] -> histidine [cytosol] + proline [extracellular]. MAR05965, encoded by SLC7A9 and SLC7A6 and SLC3A1. PMID 14770309, 14770310. Closed in the default model.
- histidine [cytosol] + Na+ [extracellular] + proline [extracellular] -> histidine [extracellular] + Na+ [cytosol] + proline [cytosol]. MAR05880, encoded by SLC7A6. PMID 14770309, 14770310.
- histidine [extracellular] + valine [cytosol] -> histidine [cytosol] + valine [extracellular]. MAR05967, encoded by SLC7A9 and SLC7A6 and SLC3A1. PMID 14770309, 14770310. Closed in the default model.
- histidine [cytosol] + Na+ [extracellular] + valine [extracellular] -> histidine [extracellular] + Na+ [cytosol] + valine [cytosol]. MAR05890, encoded by SLC7A6. PMID 14770309, 14770310.
- histidine [extracellular] + threonine [cytosol] -> histidine [cytosol] + threonine [extracellular]. MAR05968, encoded by SLC7A9 and SLC7A6 and SLC3A1. PMID 14770309, 14770310. Closed in the default model.
- histidine [cytosol] + Na+ [extracellular] + threonine [extracellular] -> histidine [extracellular] + Na+ [cytosol] + threonine [cytosol]. MAR05895, encoded by SLC7A6. PMID 14770309, 14770310.
- histidine [extracellular] + homoserine [cytosol] -> histidine [cytosol] + homoserine [extracellular]. MAR05969, encoded by SLC7A9 and SLC7A6 and SLC3A1. PMID 14770309, 14770310. Closed in the default model.
- histidine [cytosol] + homoserine [extracellular] + Na+ [extracellular] -> histidine [extracellular] + homoserine [cytosol] + Na+ [cytosol]. MAR05900, encoded by SLC7A6. PMID 14770309, 14770310.
- histidine [extracellular] + isoleucine [cytosol] -> histidine [cytosol] + isoleucine [extracellular]. MAR05970, encoded by SLC7A9 and SLC7A6 and SLC3A1. PMID 14770309, 14770310. Closed in the default model.
- histidine [cytosol] + isoleucine [extracellular] + Na+ [extracellular] -> histidine [extracellular] + isoleucine [cytosol] + Na+ [cytosol]. MAR05905, encoded by SLC7A6. PMID 14770309, 14770310.
- H+ [cytosol] + histidine [extracellular] + Na+ [extracellular] -> H+ [extracellular] + histidine [cytosol] + Na+ [cytosol]. MAR06384, encoded by SLC38A5 or SLC38A2 or SLC6A14. PMID 12845534.
- H+ [cytosol] + histidine [cytosol] + lysine [mitochondria] -> H+ [mitochondria] + histidine [mitochondria] + lysine [cytosol]. MAR06303, encoded by SLC25A2. PMID 14598172. Closed in the default model.
- histidine [mitochondria] + lysine [cytosol] + H+ [inner mitochondria] -> H+ [mitochondria] + histidine [cytosol] + lysine [mitochondria]. MAR06304, encoded by SLC25A2. PMID 14598172. Closed in the default model.
- H+ [cytosol] + histidine [cytosol] + ornithine [mitochondria] -> H+ [mitochondria] + histidine [mitochondria] + ornithine [cytosol]. MAR06313, encoded by SLC25A15 or SLC25A2. PMID 14598172.
- histidine [mitochondria] + ornithine [cytosol] + H+ [inner mitochondria] -> H+ [mitochondria] + histidine [cytosol] + ornithine [mitochondria]. MAR06314, encoded by SLC25A15 or SLC25A2. PMID 14598172.
- citrulline [mitochondria] + histidine [cytosol] + H+ [inner mitochondria] -> citrulline [cytosol] + H+ [mitochondria] + histidine [mitochondria]. MAR06316, encoded by SLC25A2. PMID 14598172. Closed in the default model.
- citrulline [cytosol] + H+ [cytosol] + lysine [mitochondria] -> citrulline [mitochondria] + H+ [mitochondria] + lysine [cytosol]. MAR06305, encoded by SLC25A2. PMID 14598172. Closed in the default model.
- citrulline [mitochondria] + lysine [cytosol] + H+ [inner mitochondria] -> citrulline [cytosol] + H+ [mitochondria] + lysine [mitochondria]. MAR06306, encoded by SLC25A2. PMID 14598172. Closed in the default model.
- citrulline [cytosol] + histidine [mitochondria] + H+ [inner mitochondria] -> citrulline [mitochondria] + H+ [mitochondria] + histidine [cytosol]. MAR06315, encoded by SLC25A2. PMID 14598172. Closed in the default model.
- citrulline [mitochondria] + ornithine [cytosol] + H+ [inner mitochondria] -> citrulline [cytosol] + H+ [mitochondria] + ornithine [mitochondria]. MAR06317, encoded by SLC25A15 or SLC25A2. PMID 14598172.
- citrulline [cytosol] + H+ [cytosol] + ornithine [mitochondria] -> citrulline [mitochondria] + H+ [mitochondria] + ornithine [cytosol]. MAR06318, encoded by SLC25A15 or SLC25A2. PMID 14598172.
- citrulline [mitochondria] + H+ [inner mitochondria] -> citrulline [cytosol] + H+ [mitochondria]. MAR06327, encoded by SLC25A15 or SLC25A2. PMID 14598172, 8132483.
- citrulline [mitochondria] <-> citrulline [cytosol]. Citrulline Mitochondrial Transport via Proton Antiport (EC 3.2.1.14), encoded by SLC25A15 or SLC25A2. PMID 14598172.
- citrulline [cytosol] + ornithine [extracellular] -> citrulline [extracellular] + ornithine [cytosol]. Amino Acid-Polyamine-Organocation (Apc) Tcdb:2.A.3.8.15, encoded by SLC7A9. PMID 14770309, 14770310. Closed in the default model.
- lysine [cytosol] + ornithine [extracellular] <-> lysine [extracellular] + ornithine [cytosol]. MAR05579, encoded by SLC7A6 or SLC7A5. PMID 14770309, 14770310.
- lysine [extracellular] -> lysine [cytosol]. MAR05071, encoded by SLC7A2 or SLC38A4 or SLC7A1 or SLC7A3. PMID 17466261, 7718542, 10049700, 10072483, 10391915, 10574970, 11004451, 11311135, 11389679, 11557028, 11564694, 11742812, 11827462, 12117417, 12824232, 14574404, 14770310, 7690540, 9751058, 9759917, 12883891, 16288981, 1904693, 4424190, 6432599, 9868191, 15465786, 16082501. Closed in the default model.
- lysine [cytosol] + Na+ [extracellular] + serine [extracellular] -> lysine [extracellular] + Na+ [cytosol] + serine [cytosol]. MAR05842, encoded by SLC7A6 or SLC3A1 or SLC7A7. PMID 14770309, 14770310. Closed in the default model.
- lysine [extracellular] + serine [cytosol] -> lysine [cytosol] + serine [extracellular]. MAR05910, encoded by SLC7A9 and SLC7A6 and SLC3A1. PMID 14770309, 14770310. Closed in the default model.
- lysine [cytosol] + methionine [extracellular] + Na+ [extracellular] -> lysine [extracellular] + methionine [cytosol] + Na+ [cytosol]. MAR05847, encoded by SLC7A6. PMID 14770309, 14770310.
- lysine [extracellular] + methionine [cytosol] -> lysine [cytosol] + methionine [extracellular]. MAR05911, encoded by SLC7A9 and SLC7A6 and SLC3A1. PMID 14770309, 14770310. Closed in the default model.
- lysine [cytosol] + Na+ [extracellular] + tryptophan [extracellular] -> lysine [extracellular] + Na+ [cytosol] + tryptophan [cytosol]. MAR05852, encoded by SLC7A6. PMID 14770309, 14770310.
- lysine [extracellular] + tryptophan [cytosol] -> lysine [cytosol] + tryptophan [extracellular]. MAR05912, encoded by SLC7A9 and SLC7A6 and SLC3A1. PMID 14770309, 14770310. Closed in the default model.
- lysine [cytosol] + Na+ [extracellular] + phenylalanine [extracellular] -> lysine [extracellular] + Na+ [cytosol] + phenylalanine [cytosol]. MAR05857, encoded by SLC7A6. PMID 14770309, 14770310.
- lysine [extracellular] + phenylalanine [cytosol] -> lysine [cytosol] + phenylalanine [extracellular]. MAR05913, encoded by SLC7A9 and SLC7A6 and SLC3A1. PMID 14770309, 14770310. Closed in the default model.
- lysine [cytosol] + Na+ [extracellular] + tyrosine [extracellular] -> lysine [extracellular] + Na+ [cytosol] + tyrosine [cytosol]. MAR05862, encoded by SLC7A6. PMID 14770309, 14770310.
- lysine [extracellular] + tyrosine [cytosol] -> lysine [cytosol] + tyrosine [extracellular]. MAR05914, encoded by SLC7A9 and SLC7A6 and SLC3A1. PMID 14770309, 14770310. Closed in the default model.
- leucine [extracellular] + lysine [cytosol] + Na+ [extracellular] -> leucine [cytosol] + lysine [extracellular] + Na+ [cytosol]. MAR05872, encoded by SLC7A6. PMID 14770309, 14770310.
- leucine [cytosol] -> leucine [extracellular]. MAR05085, encoded by (SLC7A8 and SLC3A2) or SLC7A2 or SLC7A5 or SLC36A1 or SLC7A1 or SLC43A1 or SLC7A7 or SLC7A3 or SLC43A2. PMID 12930836, 16288981, 911815, 10049700, 10574970, 11389679, 11557028, 11564694, 12824232, 14574404. Closed in the default model.
- leucine [extracellular] + Na+ [extracellular] -> leucine [cytosol] + Na+ [cytosol]. MAR05315, encoded by SLC7A2 or SLC6A15 or SLC38A1 or SLC38A2 or SLC38A4 or SLC7A1 or SLC7A3 or SLC3A2 or SLC6A19 or SLC6A14. PMID 12930836, 17322374. Closed in the default model.
- leucine [cytosol] + serine [extracellular] <-> leucine [extracellular] + serine [cytosol]. MAR05505, encoded by SLC7A5. PMID 14770309, 14770310.
- leucine [cytosol] + methionine [extracellular] <-> leucine [extracellular] + methionine [cytosol]. MAR05516, encoded by SLC7A5 and SLC3A2. PMID 14770309, 14770310.
- leucine [cytosol] + tryptophan [extracellular] <-> leucine [extracellular] + tryptophan [cytosol]. MAR05526, encoded by SLC7A5. PMID 14770309, 14770310.
- leucine [cytosol] + phenylalanine [extracellular] <-> leucine [extracellular] + phenylalanine [cytosol]. MAR05535, encoded by SLC7A5 or ABCA1. PMID 14770309, 14770310.
- leucine [cytosol] + tyrosine [extracellular] <-> leucine [extracellular] + tyrosine [cytosol]. MAR05543, encoded by SLC7A5. PMID 14770309, 14770310.
- leucine [cytosol] + proline [extracellular] <-> leucine [extracellular] + proline [cytosol]. MAR05557, encoded by SLC7A5. PMID 14770309, 14770310.
- leucine [cytosol] + valine [extracellular] <-> leucine [extracellular] + valine [cytosol]. MAR05559, encoded by SLC7A5. PMID 14770309, 14770310.
- leucine [cytosol] + threonine [extracellular] <-> leucine [extracellular] + threonine [cytosol]. MAR05560, encoded by SLC7A5. PMID 14770309, 14770310.
- homoserine [cytosol] + leucine [extracellular] <-> homoserine [extracellular] + leucine [cytosol]. MAR05561, encoded by SLC7A5. PMID 14770309, 14770310.
- homoserine [cytosol] <-> homoserine [extracellular]. MAR05441, encoded by SLC43A1. PMID 12930836, 16288981, 911815, 10049700, 10574970, 11389679, 11557028, 11564694, 12824232, 14574404.
- homoserine [cytosol] + serine [extracellular] <-> homoserine [extracellular] + serine [cytosol]. MAR05510, encoded by SLC7A5. PMID 14770309, 14770310.
- homoserine [cytosol] + methionine [extracellular] <-> homoserine [extracellular] + methionine [cytosol]. MAR05521, encoded by SLC7A5. PMID 14770309, 14770310.
- homoserine [cytosol] + tryptophan [extracellular] <-> homoserine [extracellular] + tryptophan [cytosol]. MAR05531, encoded by SLC7A5 or ABCA1. PMID 14770309, 14770310.
- homoserine [cytosol] + phenylalanine [extracellular] <-> homoserine [extracellular] + phenylalanine [cytosol]. MAR05540, encoded by SLC7A5 or ABCA1. PMID 14770309, 14770310.
- homoserine [cytosol] + tyrosine [extracellular] <-> homoserine [extracellular] + tyrosine [cytosol]. MAR05548, encoded by SLC7A5. PMID 14770309, 14770310.
- homoserine [cytosol] + proline [extracellular] <-> homoserine [extracellular] + proline [cytosol]. MAR05566, encoded by SLC7A5. PMID 14770309, 14770310.
- homoserine [cytosol] + valine [extracellular] <-> homoserine [extracellular] + valine [cytosol]. MAR05573, encoded by SLC7A5. PMID 14770309, 14770310.
- homoserine [cytosol] + threonine [extracellular] <-> homoserine [extracellular] + threonine [cytosol]. MAR05575, encoded by SLC7A5. PMID 14770309, 14770310.
- homoserine [cytosol] + isoleucine [extracellular] <-> homoserine [extracellular] + isoleucine [cytosol]. MAR05577, encoded by SLC7A5. PMID 14770309, 14770310.
- homoserine [extracellular] + Na+ [extracellular] + serine [cytosol] -> homoserine [cytosol] + Na+ [cytosol] + serine [extracellular]. MAR05800, encoded by SLC7A6. PMID 14770309, 14770310.
- homoserine [cytosol] + Na+ [extracellular] + serine [extracellular] -> homoserine [extracellular] + Na+ [cytosol] + serine [cytosol]. MAR05645, encoded by SLC7A6 or SLC7A5. PMID 14770309, 14770310.
- homoserine [extracellular] + methionine [cytosol] + Na+ [extracellular] -> homoserine [cytosol] + methionine [extracellular] + Na+ [cytosol]. MAR05801, encoded by SLC7A6. PMID 14770309, 14770310.
- homoserine [cytosol] + methionine [extracellular] + Na+ [extracellular] -> homoserine [extracellular] + methionine [cytosol] + Na+ [cytosol]. MAR05660, encoded by SLC7A6 or SLC7A5. PMID 14770309, 14770310.
- homoserine [extracellular] + Na+ [extracellular] + tryptophan [cytosol] -> homoserine [cytosol] + Na+ [cytosol] + tryptophan [extracellular]. MAR05802, encoded by SLC7A6. PMID 14770309, 14770310.
- homoserine [cytosol] + Na+ [extracellular] + tryptophan [extracellular] -> homoserine [extracellular] + Na+ [cytosol] + tryptophan [cytosol]. MAR05675, encoded by SLC7A6 or SLC7A5. PMID 14770309, 14770310.
- homoserine [extracellular] + Na+ [extracellular] + phenylalanine [cytosol] -> homoserine [cytosol] + Na+ [cytosol] + phenylalanine [extracellular]. MAR05803, encoded by SLC7A6. PMID 14770309, 14770310.
- homoserine [cytosol] + Na+ [extracellular] + phenylalanine [extracellular] -> homoserine [extracellular] + Na+ [cytosol] + phenylalanine [cytosol]. MAR05690, encoded by SLC7A6. PMID 14770309, 14770310.
- homoserine [extracellular] + Na+ [extracellular] + tyrosine [cytosol] -> homoserine [cytosol] + Na+ [cytosol] + tyrosine [extracellular]. MAR05804, encoded by SLC7A6. PMID 14770309, 14770310.
- homoserine [cytosol] + Na+ [extracellular] + tyrosine [extracellular] -> homoserine [extracellular] + Na+ [cytosol] + tyrosine [cytosol]. MAR05705, encoded by SLC7A6. PMID 14770309, 14770310.
- homoserine [extracellular] + leucine [cytosol] + Na+ [extracellular] -> homoserine [cytosol] + leucine [extracellular] + Na+ [cytosol]. MAR05806, encoded by SLC7A6. PMID 14770309, 14770310.
- homoserine [cytosol] + leucine [extracellular] + Na+ [extracellular] -> homoserine [extracellular] + leucine [cytosol] + Na+ [cytosol]. MAR05735, encoded by SLC7A6. PMID 14770309, 14770310.
- homoserine [extracellular] + Na+ [extracellular] + proline [cytosol] -> homoserine [cytosol] + Na+ [cytosol] + proline [extracellular]. MAR05807, encoded by SLC7A6. PMID 14770309, 14770310.
- homoserine [cytosol] + Na+ [extracellular] + proline [extracellular] -> homoserine [extracellular] + Na+ [cytosol] + proline [cytosol]. MAR05750, encoded by SLC7A6. PMID 14770309, 14770310.
- homoserine [extracellular] + Na+ [extracellular] + valine [cytosol] -> homoserine [cytosol] + Na+ [cytosol] + valine [extracellular]. MAR05809, encoded by SLC7A6. PMID 14770309, 14770310.
- homoserine [cytosol] + Na+ [extracellular] + valine [extracellular] -> homoserine [extracellular] + Na+ [cytosol] + valine [cytosol]. MAR05780, encoded by SLC7A6. PMID 14770309, 14770310.
- homoserine [extracellular] + Na+ [extracellular] + threonine [cytosol] -> homoserine [cytosol] + Na+ [cytosol] + threonine [extracellular]. MAR05810, encoded by SLC7A6. PMID 14770309, 14770310.
- homoserine [cytosol] + Na+ [extracellular] + threonine [extracellular] -> homoserine [extracellular] + Na+ [cytosol] + threonine [cytosol]. MAR05795, encoded by SLC7A6. PMID 14770309, 14770310.
- homoserine [extracellular] + isoleucine [cytosol] + Na+ [extracellular] -> homoserine [cytosol] + isoleucine [extracellular] + Na+ [cytosol]. MAR05811, encoded by SLC7A6. PMID 14770309, 14770310.
- homoserine [cytosol] + isoleucine [extracellular] + Na+ [extracellular] -> homoserine [extracellular] + isoleucine [cytosol] + Na+ [cytosol]. MAR05826, encoded by SLC7A6. PMID 14770309, 14770310.
- homoserine [extracellular] + lysine [cytosol] + Na+ [extracellular] -> homoserine [cytosol] + lysine [extracellular] + Na+ [cytosol]. MAR05897, encoded by SLC7A6. PMID 14770309, 14770310.
- homoserine [cytosol] + lysine [extracellular] -> homoserine [extracellular] + lysine [cytosol]. MAR05921, encoded by SLC7A9 and SLC7A6 and SLC3A1. PMID 14770309, 14770310. Closed in the default model.
- homoserine [extracellular] + Na+ [extracellular] + ornithine [cytosol] -> homoserine [cytosol] + Na+ [cytosol] + ornithine [extracellular]. MAR05899, encoded by SLC7A6. PMID 14770309, 14770310.
- homoserine [cytosol] + ornithine [extracellular] -> homoserine [extracellular] + ornithine [cytosol]. MAR05953, encoded by SLC7A9 and SLC7A6 and SLC3A1. PMID 14770309, 14770310. Closed in the default model.
- homoserine [extracellular] + Na+ [extracellular] -> homoserine [cytosol] + Na+ [cytosol]. MAR06379, encoded by SLC7A2 or SLC7A1 or SLC7A3. PMID 12845534, 10823827, 11452978, 15632147. Closed in the default model.
- H+ [cytosol] + homoserine [extracellular] + Na+ [extracellular] -> H+ [extracellular] + homoserine [cytosol] + Na+ [cytosol]. MAR06383, encoded by SLC7A2 or SLC7A1 or SLC7A3. PMID 12845534. Closed in the default model.
- Na+ [extracellular] + ornithine [cytosol] + serine [extracellular] -> Na+ [cytosol] + ornithine [extracellular] + serine [cytosol]. MAR05844, encoded by SLC7A6. PMID 14770309, 14770310.
- ornithine [extracellular] -> ornithine [cytosol]. MAR05094, encoded by SLC7A2 or SLC38A4 or SLC7A1 or SLC7A3. PMID 14770310, 11004451, 15465786, 16082501, 17466261, 7718542, 10049700, 10072483, 10391915, 10574970, 11311135, 11389679, 11557028, 11564694, 11742812, 11827462, 12117417, 12824232, 14574404, 7690540, 9751058, 9759917, 12883891, 16288981, 1904693, 4424190, 6432599, 9868191. Closed in the default model.
- methionine [extracellular] + Na+ [extracellular] + ornithine [cytosol] -> methionine [cytosol] + Na+ [cytosol] + ornithine [extracellular]. MAR05849, encoded by SLC7A6. PMID 14770309, 14770310.
- methionine [cytosol] + serine [extracellular] <-> methionine [extracellular] + serine [cytosol]. MAR05500, encoded by SLC7A5. PMID 14770309, 14770310.
- methionine [cytosol] + tryptophan [extracellular] <-> methionine [extracellular] + tryptophan [cytosol]. MAR05512, encoded by SLC7A5. PMID 14770309, 14770310.
- methionine [cytosol] + phenylalanine [extracellular] <-> methionine [extracellular] + phenylalanine [cytosol]. MAR05513, encoded by SLC7A5. PMID 14770309, 14770310.
- methionine [cytosol] + tyrosine [extracellular] <-> methionine [extracellular] + tyrosine [cytosol]. MAR05514, encoded by SLC7A5. PMID 14770309, 14770310.
- methionine [cytosol] + proline [extracellular] <-> methionine [extracellular] + proline [cytosol]. MAR05517, encoded by SLC7A5. PMID 14770309, 14770310.
- methionine [cytosol] + valine [extracellular] <-> methionine [extracellular] + valine [cytosol]. MAR05519, encoded by SLC7A5. PMID 14770309, 14770310.
- methionine [cytosol] + threonine [extracellular] <-> methionine [extracellular] + threonine [cytosol]. MAR05520, encoded by SLC7A5. PMID 14770309, 14770310.
- isoleucine [cytosol] + methionine [extracellular] <-> isoleucine [extracellular] + methionine [cytosol]. MAR05522, encoded by SLC7A5. PMID 14770309, 14770310.
- isoleucine [cytosol] + serine [extracellular] <-> isoleucine [extracellular] + serine [cytosol]. MAR05511, encoded by SLC7A5. PMID 14770309, 14770310.
- isoleucine [cytosol] + tryptophan [extracellular] <-> isoleucine [extracellular] + tryptophan [cytosol]. MAR05532, encoded by SLC7A5 or ABCA1. PMID 14770309, 14770310.
- isoleucine [cytosol] + phenylalanine [extracellular] <-> isoleucine [extracellular] + phenylalanine [cytosol]. MAR05541, encoded by SLC7A5 or ABCA1. PMID 14770309, 14770310.
- isoleucine [cytosol] + tyrosine [extracellular] <-> isoleucine [extracellular] + tyrosine [cytosol]. MAR05549, encoded by SLC7A5. PMID 14770309, 14770310.
- isoleucine [cytosol] + leucine [extracellular] <-> isoleucine [extracellular] + leucine [cytosol]. MAR05562, encoded by SLC7A5. PMID 14770309, 14770310.
- isoleucine [cytosol] + proline [extracellular] <-> isoleucine [extracellular] + proline [cytosol]. MAR05567, encoded by SLC7A5. PMID 14770309, 14770310.
- isoleucine [cytosol] + valine [extracellular] <-> isoleucine [extracellular] + valine [cytosol]. MAR05574, encoded by SLC7A5. PMID 14770309, 14770310.
- isoleucine [cytosol] + threonine [extracellular] <-> isoleucine [extracellular] + threonine [cytosol]. MAR05576, encoded by SLC7A5. PMID 14770309, 14770310.
- isoleucine [extracellular] + Na+ [extracellular] + serine [cytosol] -> isoleucine [cytosol] + Na+ [cytosol] + serine [extracellular]. MAR05815, encoded by SLC7A6. PMID 14770309, 14770310.
- isoleucine [cytosol] + Na+ [extracellular] + serine [extracellular] -> isoleucine [extracellular] + Na+ [cytosol] + serine [cytosol]. MAR05646, encoded by SLC7A6 or SLC7A5. PMID 14770309, 14770310.
- isoleucine [extracellular] + methionine [cytosol] + Na+ [extracellular] -> isoleucine [cytosol] + methionine [extracellular] + Na+ [cytosol]. MAR05816, encoded by SLC7A6. PMID 14770309, 14770310.
- isoleucine [cytosol] + methionine [extracellular] + Na+ [extracellular] -> isoleucine [extracellular] + methionine [cytosol] + Na+ [cytosol]. MAR05661, encoded by SLC7A6 or SLC7A5. PMID 14770309, 14770310.
- isoleucine [extracellular] + Na+ [extracellular] + tryptophan [cytosol] -> isoleucine [cytosol] + Na+ [cytosol] + tryptophan [extracellular]. MAR05817, encoded by SLC7A6. PMID 14770309, 14770310.
- isoleucine [cytosol] + Na+ [extracellular] + tryptophan [extracellular] -> isoleucine [extracellular] + Na+ [cytosol] + tryptophan [cytosol]. MAR05676, encoded by SLC7A6 or SLC7A5. PMID 14770309, 14770310.
- isoleucine [extracellular] + Na+ [extracellular] + phenylalanine [cytosol] -> isoleucine [cytosol] + Na+ [cytosol] + phenylalanine [extracellular]. MAR05818, encoded by SLC7A6. PMID 14770309, 14770310.
- isoleucine [cytosol] + Na+ [extracellular] + phenylalanine [extracellular] -> isoleucine [extracellular] + Na+ [cytosol] + phenylalanine [cytosol]. MAR05691, encoded by SLC7A6. PMID 14770309, 14770310.
- isoleucine [extracellular] + Na+ [extracellular] + tyrosine [cytosol] -> isoleucine [cytosol] + Na+ [cytosol] + tyrosine [extracellular]. MAR05819, encoded by SLC7A6. PMID 14770309, 14770310.
- isoleucine [cytosol] + Na+ [extracellular] + tyrosine [extracellular] -> isoleucine [extracellular] + Na+ [cytosol] + tyrosine [cytosol]. MAR05706, encoded by SLC7A6. PMID 14770309, 14770310.
- isoleucine [extracellular] + leucine [cytosol] + Na+ [extracellular] -> isoleucine [cytosol] + leucine [extracellular] + Na+ [cytosol]. MAR05821, encoded by SLC7A6. PMID 14770309, 14770310.
- isoleucine [cytosol] + leucine [extracellular] + Na+ [extracellular] -> isoleucine [extracellular] + leucine [cytosol] + Na+ [cytosol]. MAR05736, encoded by SLC7A6. PMID 14770309, 14770310.
- isoleucine [extracellular] + Na+ [extracellular] + proline [cytosol] -> isoleucine [cytosol] + Na+ [cytosol] + proline [extracellular]. MAR05822, encoded by SLC7A6. PMID 14770309, 14770310.
- isoleucine [cytosol] + Na+ [extracellular] + proline [extracellular] -> isoleucine [extracellular] + Na+ [cytosol] + proline [cytosol]. MAR05751, encoded by SLC7A6. PMID 14770309, 14770310.
- isoleucine [extracellular] + Na+ [extracellular] + valine [cytosol] -> isoleucine [cytosol] + Na+ [cytosol] + valine [extracellular]. MAR05824, encoded by SLC7A6. PMID 14770309, 14770310.
- isoleucine [cytosol] + Na+ [extracellular] + valine [extracellular] -> isoleucine [extracellular] + Na+ [cytosol] + valine [cytosol]. MAR05781, encoded by SLC7A6. PMID 14770309, 14770310.
- isoleucine [extracellular] + Na+ [extracellular] + threonine [cytosol] -> isoleucine [cytosol] + Na+ [cytosol] + threonine [extracellular]. MAR05825, encoded by SLC7A6. PMID 14770309, 14770310.
- isoleucine [cytosol] + Na+ [extracellular] + threonine [extracellular] -> isoleucine [extracellular] + Na+ [cytosol] + threonine [cytosol]. MAR05796, encoded by SLC7A6. PMID 14770309, 14770310.
- isoleucine [extracellular] + lysine [cytosol] + Na+ [extracellular] -> isoleucine [cytosol] + lysine [extracellular] + Na+ [cytosol]. MAR05902, encoded by SLC7A6. PMID 14770309, 14770310.
- isoleucine [cytosol] + lysine [extracellular] -> isoleucine [extracellular] + lysine [cytosol]. MAR05922, encoded by SLC7A9 and SLC7A6 and SLC3A1. PMID 14770309, 14770310. Closed in the default model.
- isoleucine [extracellular] + Na+ [extracellular] + ornithine [cytosol] -> isoleucine [cytosol] + Na+ [cytosol] + ornithine [extracellular]. MAR05904, encoded by SLC7A6. PMID 14770309, 14770310.
- isoleucine [cytosol] + ornithine [extracellular] -> isoleucine [extracellular] + ornithine [cytosol]. MAR05954, encoded by SLC7A9 and SLC7A6 and SLC3A1. PMID 14770309, 14770310. Closed in the default model.
- chloride [extracellular] + isoleucine [extracellular] + 2 Na+ [extracellular] -> chloride [cytosol] + isoleucine [cytosol] + 2 Na+ [cytosol]. MAR09594, encoded by SLC6A9 or SLC6A14.
- isoleucine [cytosol] + H+ [inner mitochondria] -> H+ [mitochondria] + isoleucine [mitochondria]. MAR05107, no gene assigned. Closed in the default model.
- isoleucine [cytosol] <-> isoleucine [mitochondria]. Transport of Isoleucine, Mitochondrial (EC 1.1.1.42), no gene assigned. PMID 11004451.
- chloride [extracellular] + isoleucine [extracellular] + Na+ [extracellular] -> chloride [cytosol] + isoleucine [cytosol] + Na+ [cytosol]. Iso-Leucine Transport by B0At3, encoded by CLTRN and SLC6A18. Closed in the default model.
- Na+ [extracellular] + ornithine [cytosol] + tryptophan [extracellular] -> Na+ [cytosol] + ornithine [extracellular] + tryptophan [cytosol]. MAR05854, encoded by SLC7A6. PMID 14770309, 14770310.
- ornithine [extracellular] + serine [cytosol] -> ornithine [cytosol] + serine [extracellular]. MAR05942, encoded by SLC7A9 and SLC7A6 and SLC3A1. PMID 14770309, 14770310. Closed in the default model.
- Na+ [extracellular] + ornithine [cytosol] + phenylalanine [extracellular] -> Na+ [cytosol] + ornithine [extracellular] + phenylalanine [cytosol]. MAR05859, encoded by SLC7A6. PMID 14770309, 14770310.
- methionine [cytosol] + ornithine [extracellular] -> methionine [extracellular] + ornithine [cytosol]. MAR05943, encoded by SLC7A9 and SLC7A6 and SLC3A1. PMID 14770309, 14770310. Closed in the default model.
- methionine [extracellular] + Na+ [extracellular] + serine [cytosol] -> methionine [cytosol] + Na+ [cytosol] + serine [extracellular]. MAR05650, encoded by SLC7A6 or SLC7A5. PMID 14770309, 14770310.
- methionine [cytosol] + Na+ [extracellular] + serine [extracellular] -> methionine [extracellular] + Na+ [cytosol] + serine [cytosol]. MAR05635, encoded by SLC7A6 or SLC7A5. PMID 14770309, 14770310.
- methionine [extracellular] + Na+ [extracellular] + tryptophan [cytosol] -> methionine [cytosol] + Na+ [cytosol] + tryptophan [extracellular]. MAR05651, encoded by SLC7A6 or SLC7A5. PMID 14770309, 14770310.
- methionine [cytosol] + Na+ [extracellular] + tryptophan [extracellular] -> methionine [extracellular] + Na+ [cytosol] + tryptophan [cytosol]. MAR05666, encoded by SLC7A6 or SLC7A5. PMID 14770309, 14770310.
- methionine [extracellular] + Na+ [extracellular] + phenylalanine [cytosol] -> methionine [cytosol] + Na+ [cytosol] + phenylalanine [extracellular]. MAR05652, encoded by SLC7A6 or SLC7A5. PMID 14770309, 14770310.
- methionine [cytosol] + Na+ [extracellular] + phenylalanine [extracellular] -> methionine [extracellular] + Na+ [cytosol] + phenylalanine [cytosol]. MAR05681, encoded by SLC7A6. PMID 14770309, 14770310.
- methionine [extracellular] + Na+ [extracellular] + tyrosine [cytosol] -> methionine [cytosol] + Na+ [cytosol] + tyrosine [extracellular]. MAR05653, encoded by SLC7A6 or SLC7A5. PMID 14770309, 14770310.
- methionine [cytosol] + Na+ [extracellular] + tyrosine [extracellular] -> methionine [extracellular] + Na+ [cytosol] + tyrosine [cytosol]. MAR05696, encoded by SLC7A6. PMID 14770309, 14770310.
- leucine [cytosol] + methionine [extracellular] + Na+ [extracellular] -> leucine [extracellular] + methionine [cytosol] + Na+ [cytosol]. MAR05655, encoded by SLC7A6 or SLC7A5. PMID 14770309, 14770310.
- leucine [extracellular] + Na+ [extracellular] + serine [cytosol] -> leucine [cytosol] + Na+ [cytosol] + serine [extracellular]. MAR05725, encoded by SLC7A6. PMID 14770309, 14770310.
- leucine [cytosol] + Na+ [extracellular] + serine [extracellular] -> leucine [extracellular] + Na+ [cytosol] + serine [cytosol]. MAR05640, encoded by SLC7A6 or SLC7A5. PMID 14770309, 14770310.
- leucine [extracellular] + methionine [cytosol] + Na+ [extracellular] -> leucine [cytosol] + methionine [extracellular] + Na+ [cytosol]. MAR05726, encoded by SLC7A6. PMID 14770309, 14770310.
- leucine [cytosol] + Na+ [extracellular] + tryptophan [extracellular] -> leucine [extracellular] + Na+ [cytosol] + tryptophan [cytosol]. MAR05670, encoded by SLC7A6 or SLC7A5. PMID 14770309, 14770310.
- leucine [extracellular] + Na+ [extracellular] + tryptophan [cytosol] -> leucine [cytosol] + Na+ [cytosol] + tryptophan [extracellular]. MAR05727, encoded by SLC7A6. PMID 14770309, 14770310.
- leucine [cytosol] + Na+ [extracellular] + phenylalanine [extracellular] -> leucine [extracellular] + Na+ [cytosol] + phenylalanine [cytosol]. MAR05685, encoded by SLC7A6. PMID 14770309, 14770310.
- leucine [extracellular] + Na+ [extracellular] + phenylalanine [cytosol] -> leucine [cytosol] + Na+ [cytosol] + phenylalanine [extracellular]. MAR05728, encoded by SLC7A6. PMID 14770309, 14770310.
- leucine [cytosol] + Na+ [extracellular] + tyrosine [extracellular] -> leucine [extracellular] + Na+ [cytosol] + tyrosine [cytosol]. MAR05700, encoded by SLC7A6. PMID 14770309, 14770310.
- leucine [extracellular] + Na+ [extracellular] + tyrosine [cytosol] -> leucine [cytosol] + Na+ [cytosol] + tyrosine [extracellular]. MAR05729, encoded by SLC7A6. PMID 14770309, 14770310.
- leucine [cytosol] + Na+ [extracellular] + proline [extracellular] -> leucine [extracellular] + Na+ [cytosol] + proline [cytosol]. MAR05746, encoded by SLC7A6. PMID 14770309, 14770310.
- leucine [extracellular] + Na+ [extracellular] + proline [cytosol] -> leucine [cytosol] + Na+ [cytosol] + proline [extracellular]. MAR05731, encoded by SLC7A6. PMID 14770309, 14770310.
- leucine [cytosol] + Na+ [extracellular] + valine [extracellular] -> leucine [extracellular] + Na+ [cytosol] + valine [cytosol]. MAR05776, encoded by SLC7A6. PMID 14770309, 14770310.
- leucine [extracellular] + Na+ [extracellular] + valine [cytosol] -> leucine [cytosol] + Na+ [cytosol] + valine [extracellular]. MAR05733, encoded by SLC7A6. PMID 14770309, 14770310.
- leucine [cytosol] + Na+ [extracellular] + threonine [extracellular] -> leucine [extracellular] + Na+ [cytosol] + threonine [cytosol]. MAR05791, encoded by SLC7A6. PMID 14770309, 14770310.
- leucine [extracellular] + Na+ [extracellular] + threonine [cytosol] -> leucine [cytosol] + Na+ [cytosol] + threonine [extracellular]. MAR05734, encoded by SLC7A6. PMID 14770309, 14770310.
- leucine [cytosol] + lysine [extracellular] -> leucine [extracellular] + lysine [cytosol]. MAR05916, encoded by SLC7A9 and SLC7A6 and SLC3A1. PMID 14770309, 14770310. Closed in the default model.
- leucine [extracellular] + Na+ [extracellular] + ornithine [cytosol] -> leucine [cytosol] + Na+ [cytosol] + ornithine [extracellular]. MAR05874, encoded by SLC7A6. PMID 14770309, 14770310.
- leucine [cytosol] + ornithine [extracellular] -> leucine [extracellular] + ornithine [cytosol]. MAR05948, encoded by SLC7A9 and SLC7A6 and SLC3A1. PMID 14770309, 14770310. Closed in the default model.
- chloride [extracellular] + leucine [extracellular] + 2 Na+ [extracellular] -> chloride [cytosol] + leucine [cytosol] + 2 Na+ [cytosol]. MAR09595, encoded by SLC6A9 or SLC6A14.
- leucine [cytosol] + H+ [inner mitochondria] -> H+ [mitochondria] + leucine [mitochondria]. MAR05109, no gene assigned. Closed in the default model.
- leucine [cytosol] <-> leucine [mitochondria]. Transport of L-Leucine, Mitochondrial (EC 1.1.1.28), no gene assigned. PMID 11004451.
- L-dopa [extracellular] + leucine [cytosol] -> L-dopa [cytosol] + leucine [extracellular]. Transport of 3, 4-Dihydroxy-L-Phenylalanine by Lat1 in Association with 4F2Hc, Across the Apical Surface of the Membranes, encoded by SLC7A5 and SLC3A2. PMID 19035290, 12634921, 11901210.
- L-dopa [cytosol] -> L-dopa [extracellular]. MAR08081, encoded by SLC16A10. Closed in the default model.
- leucine [cytosol] + kynurenine [extracellular] <-> kynurenine [cytosol] + leucine [extracellular]. Transport of L-Kynurenine (EC 5.1.3.1), encoded by SLC43A1.
- kynurenine [extracellular] <-> kynurenine [cytosol]. Transport of L-Kynurenine, encoded by SLC43A1 or SLC43A2.
- phenylalanine [cytosol] + kynurenine [extracellular] <-> kynurenine [cytosol] + phenylalanine [extracellular]. Transport of L-Kynurenine, encoded by SLC7A8.
- Na+ [extracellular] + phenylalanine [extracellular] -> Na+ [cytosol] + phenylalanine [cytosol]. MAR05319, encoded by SLC7A2 or SLC38A1 or SLC38A2 or SLC38A4 or SLC7A1 or SLC7A3 or SLC6A19 or SLC6A14. Closed in the default model.
- phenylalanine [cytosol] -> phenylalanine [extracellular]. MAR05082, encoded by (SLC7A8 and SLC3A2) or SLC7A2 or SLC7A5 or SLC16A10 or SLC36A1 or SLC7A1 or SLC43A1 or SLC7A7 or SLC7A3 or SLC43A2. PMID 12930836, 16288981, 911815, 10049700, 10574970, 11389679, 11557028, 11564694, 12824232, 14574404. Closed in the default model.
- phenylalanine [cytosol] + serine [extracellular] <-> phenylalanine [extracellular] + serine [cytosol]. MAR05502, encoded by SLC7A5. PMID 14770309, 14770310.
- phenylalanine [cytosol] + tryptophan [extracellular] <-> phenylalanine [extracellular] + tryptophan [cytosol]. MAR05523, encoded by SLC7A5. PMID 14770309, 14770310.
- phenylalanine [cytosol] + tyrosine [extracellular] <-> phenylalanine [extracellular] + tyrosine [cytosol]. MAR05533, encoded by SLC7A5 or ABCA1. PMID 14770309, 14770310.
- phenylalanine [cytosol] + proline [extracellular] <-> phenylalanine [extracellular] + proline [cytosol]. MAR05536, encoded by SLC7A5 or ABCA1. PMID 14770309, 14770310.
- phenylalanine [cytosol] + valine [extracellular] <-> phenylalanine [extracellular] + valine [cytosol]. MAR05538, encoded by SLC7A5 or ABCA1. PMID 14770309, 14770310.
- phenylalanine [cytosol] + threonine [extracellular] <-> phenylalanine [extracellular] + threonine [cytosol]. MAR05539, encoded by SLC7A5 or ABCA1. PMID 14770309, 14770310.
- Na+ [extracellular] + phenylalanine [extracellular] + serine [cytosol] -> Na+ [cytosol] + phenylalanine [cytosol] + serine [extracellular]. MAR05680, encoded by SLC7A6. PMID 14770309, 14770310.
- Na+ [extracellular] + phenylalanine [cytosol] + serine [extracellular] -> Na+ [cytosol] + phenylalanine [extracellular] + serine [cytosol]. MAR05637, encoded by SLC7A6 or SLC7A5. PMID 14770309, 14770310.
- Na+ [extracellular] + phenylalanine [extracellular] + tryptophan [cytosol] -> Na+ [cytosol] + phenylalanine [cytosol] + tryptophan [extracellular]. MAR05682, encoded by SLC7A6. PMID 14770309, 14770310.
- Na+ [extracellular] + phenylalanine [cytosol] + tryptophan [extracellular] -> Na+ [cytosol] + phenylalanine [extracellular] + tryptophan [cytosol]. MAR05667, encoded by SLC7A6 or SLC7A5. PMID 14770309, 14770310.